Alanine and Aspartate Metabolism in an organism or community that the file does not name
Subsystem of iCR744 (opencobra/m_model_collection), a genome-scale metabolic model of an organism or community that the file does not name. It holds 6 reactions and 9 genes.
The model file names no subsystems; reactions are grouped by the subsystem or pathway that their identifiers have in BiGG, VMH, KEGG or MetaCyc, so a group may be only a fragment of its pathway.

- akg + ala-L <-> pyr + glu-L in the cytoplasm. L-alanine transaminase (EC 2.6.1.2), encoded by Rfer_1911.
- h2o + fad + ala-D -> pyr + fadh2 + nh4 in the cytoplasm. D-Amino acid dehydrogenase (EC 1.4.99.1), encoded by Rfer_1987.
- atp + 2 ala-D <-> adp + pi + h + alaala in the cytoplasm. D-alanine-D-alanine ligase (reversible), encoded by Rfer_3423.
- h2o + asn-L -> asp-L + nh4 in the cytoplasm. L-asparaginase (EC 3.5.1.1, 3.5.1.38, 3.5.5.4), encoded by Rfer_2993 or Rfer_3101.
- h2o + asp-L + atp + gln-L -> ppi + asn-L + h + glu-L + amp in the cytoplasm. asparagine synthase (glutamine-hydrolysing) (EC 6.3.5.4), encoded by Rfer_0669 or Rfer_3652 or Rfer_0671.
- asp-L -> fum + nh4 in the cytoplasm. L-aspartase (EC 4.3.1.1), encoded by Rfer_3846.

Genes: Rfer_1911, Rfer_2993, Rfer_3101, Rfer_0669, Rfer_3652, Rfer_0671, Rfer_3846, Rfer_1987, Rfer_3423